m-cresol degradation in an organism or community that the file does not name
Subsystem of SRR22360824_bin.10 (ParkinsonLab/Chicken_microbiome), a genome-scale metabolic model of an organism or community that the file does not name. It holds 10 reactions and 2 genes.

1. 4-Hydroxybenzaldehyde:NADP+ oxidoreductase, EC 1.2.1.7
   H2O + NADP + p-Hydroxybenzaldehyde <-> 2 H+ + NADPH + 4-Hydroxybenzoate  (cytosol)
   Genes: k141_84490_3628_2354
   KEGG R01294; MetaNetX MNXR106904

2. benzaldehyde:NADP+ oxidoreductase, EC 1.2.1.7
   H2O + NADP + Benzaldehyde <-> 2 H+ + NADPH + Benzoate  (cytosol)
   Genes: k141_84490_3628_2354
   KEGG R01420; MetaNetX MNXR106982

3. Phenylethylalcohol:NAD+ oxidoreductase, EC 1.1.1.1
   NAD + 2-phenylethanol <-> H+ + NADH + alpha-Tolualdehyde  (cytosol)
   Genes: k141_84490_4782_3652
   KEGG R02611; MetaNetX MNXR95722

4. 4-Hydroxyphenylethanol:NAD+ oxidoreductase, EC 1.1.1.1
   NAD + Tyrosol <-> H+ + NADH + 4-Hydroxyphenylacetaldehyde  (cytosol)
   Genes: k141_84490_4782_3652
   KEGG R04304; MetaNetX MNXR108795

5. p-Methylbenzaldehyde:NADP+ oxidoreductase, EC 1.2.1.7
   H2O + NADP + p-Tolualdehyde <-> 2 H+ + NADPH + Toluate  (cytosol)
   Genes: k141_84490_3628_2354
   KEGG R05289; MetaNetX MNXR109459

6. Benzaldehyde dehydrogenase, EC 1.2.1.7
   H2O + NAD + p-Tolualdehyde <-> 2 H+ + NADH + Toluate  (cytosol)
   Genes: k141_84490_3628_2354
   MetaNetX MNXR95031

7. rxn03934, EC 1.2.1.7
   H2O + NADP + o-Tolualdehyde <-> 2 H+ + NADPH + o-Toluate  (cytosol)
   Genes: k141_84490_3628_2354
   KEGG R05663; MetaNetX MNXR109745

8. rxn03935, EC 1.2.1.7
   H2O + NADP + m-Tolualdehyde <-> 2 H+ + NADPH + m-toluate  (cytosol)
   Genes: k141_84490_3628_2354
   KEGG R05664; MetaNetX MNXR109746

9. Benzaldehyde dehydrogenase, EC 1.2.1.7
   H2O + NAD + m-Tolualdehyde <-> 2 H+ + NADH + m-toluate  (cytosol)
   Genes: k141_84490_3628_2354
   MetaNetX MNXR94915

10. 3-hydroxybenzaldehyde:NADP+ oxidoreductase, EC 1.2.1.7
   H2O + NADP + 3-Hydroxybenzaldehyde <-> 2 H+ + NADPH + 3-Hydroxybenzoate  (cytosol)
   Genes: k141_84490_3628_2354
   KEGG R07666; MetaNetX MNXR111261

Genes: k141_84490_3628_2354, k141_84490_4782_3652